A KEGG organism pathway
Organism: Burkholderia ambifaria AMMD (Prokaryotes > Bacteria > Betaproteobacteria > Burkholderia)
Projected from a reference pathway through KEGG orthologs, so not all of it need apply to this organism.

Reaction sequence 1:
Step 1: Benzoate => (1R,6S)-1,6-Dihydroxycyclohexa-2,4-diene-1-carboxylate. Benzoate + NADH + H+ + Oxygen <=> (1R,6S)-1,6-Dihydroxycyclohexa-2,4-diene-1-carboxylate + NAD+ (R05621, EC 1.14.12.10). Catalysed by benzoate/toluate 1,2-dioxygenase subunit alpha: Bamb_6584; benzoate/toluate 1,2-dioxygenase subunit beta: Bamb_6583; benzoate/toluate 1,2-dioxygenase reductase component: Bamb_6582.
Step 2: (1R,6S)-1,6-Dihydroxycyclohexa-2,4-diene-1-carboxylate => Catechol. (1R,6S)-1,6-Dihydroxycyclohexa-2,4-diene-1-carboxylate + NAD+ <=> Catechol + NADH + CO2 + H+ (R00813, EC 1.3.1.25). Catalysed by dihydroxycyclohexadiene carboxylate dehydrogenase: Bamb_6581.
Step 3: New starting compound: Toluate => cis-1,2-Dihydroxy-4-methylcyclohexa-3,5-diene-1-carboxylate. Toluate + Oxygen + NADH + H+ <=> cis-1,2-Dihydroxy-4-methylcyclohexa-3,5-diene-1-carboxylate + NAD+ (R05290, EC 1.14.12.-). Catalysed by benzoate/toluate 1,2-dioxygenase subunit alpha: Bamb_6584; benzoate/toluate 1,2-dioxygenase subunit beta: Bamb_6583; benzoate/toluate 1,2-dioxygenase reductase component: Bamb_6582.
Step 4: cis-1,2-Dihydroxy-4-methylcyclohexa-3,5-diene-1-carboxylate => 4-Methylcatechol. cis-1,2-Dihydroxy-4-methylcyclohexa-3,5-diene-1-carboxylate + NAD+ <=> 4-Methylcatechol + CO2 + NADH + H+ (R05292, EC 1.3.1.67). Catalysed by dihydroxycyclohexadiene carboxylate dehydrogenase: Bamb_6581.
Step 5: New starting compound: o-Toluate => 1,2-Dihydroxy-6-methylcyclohexa-3,5-dienecarboxylate. o-Toluate + Oxygen + NADH + H+ <=> 1,2-Dihydroxy-6-methylcyclohexa-3,5-dienecarboxylate + NAD+ (R05428, EC 1.14.12.-). Catalysed by benzoate/toluate 1,2-dioxygenase subunit alpha: Bamb_6584; benzoate/toluate 1,2-dioxygenase subunit beta: Bamb_6583; benzoate/toluate 1,2-dioxygenase reductase component: Bamb_6582.
Step 6: 1,2-Dihydroxy-6-methylcyclohexa-3,5-dienecarboxylate => 2,3-Dihydroxytoluene. 1,2-Dihydroxy-6-methylcyclohexa-3,5-dienecarboxylate + NAD+ <=> 2,3-Dihydroxytoluene + NADH + CO2 + H+ (R05314, EC 1.3.1.68). Catalysed by dihydroxycyclohexadiene carboxylate dehydrogenase: Bamb_6581.
Step 7: New starting compound: m-Methylbenzoate => 1,6-Dihydroxy-5-methylcyclohexa-2,4-dienecarboxylate. m-Methylbenzoate + NADH + Oxygen + H+ <=> 1,6-Dihydroxy-5-methylcyclohexa-2,4-dienecarboxylate + NAD+ (R05665, EC 1.14.12.-). Catalysed by benzoate/toluate 1,2-dioxygenase subunit alpha: Bamb_6584; benzoate/toluate 1,2-dioxygenase subunit beta: Bamb_6583; benzoate/toluate 1,2-dioxygenase reductase component: Bamb_6582.
Step 8: 1,6-Dihydroxy-5-methylcyclohexa-2,4-dienecarboxylate => 2,3-Dihydroxytoluene. 1,6-Dihydroxy-5-methylcyclohexa-2,4-dienecarboxylate + NAD+ <=> 2,3-Dihydroxytoluene + CO2 + NADH + H+ (R05309, EC 1.3.1.-). Catalysed by dihydroxycyclohexadiene carboxylate dehydrogenase: Bamb_6581.

Reaction sequence 2:
Step 1: 3,4-Dihydroxyphenylacetate => 2-Hydroxy-5-carboxymethylmuconate semialdehyde. 3,4-Dihydroxyphenylacetate + Oxygen <=> 2-Hydroxy-5-carboxymethylmuconate semialdehyde (R03303, EC 1.13.11.15). Catalysed by 3,4-dihydroxyphenylacetate 2,3-dioxygenase: Bamb_3656.
Step 2: 2-Hydroxy-5-carboxymethylmuconate semialdehyde => 5-Carboxymethyl-2-hydroxymuconate. 2-Hydroxy-5-carboxymethylmuconate semialdehyde + NAD+ + H2O <=> 5-Carboxymethyl-2-hydroxymuconate + NADH + H+ (R04418, EC 1.2.1.60). Catalysed by 5-carboxymethyl-2-hydroxymuconic-semialdehyde dehydrogenase: Bamb_3655.
Step 3: 5-Carboxymethyl-2-hydroxymuconate <=> 5-Carboxy-2-oxohept-3-enedioate (R04379, EC 5.3.3.10). Catalysed by 5-carboxymethyl-2-hydroxymuconate isomerase: Bamb_3657.
Step 4: 5-Carboxy-2-oxohept-3-enedioate => 2-Hydroxyhepta-2,4-dienedioate. 5-Carboxy-2-oxohept-3-enedioate <=> 2-Hydroxyhepta-2,4-dienedioate + CO2 (R04380, EC 4.1.1.68). Catalysed by 5-oxopent-3-ene-1,2,5-tricarboxylate decarboxylase / 2-hydroxyhepta-2,4-diene-1,7-dioate isomerase: Bamb_3653, Bamb_3654.
Step 5: 2-Hydroxyhepta-2,4-dienedioate => 2-Oxohept-3-enedioate. 2-Oxohept-3-enedioate <=> 2-Hydroxyhepta-2,4-dienedioate (R04134, EC 5.3.3.-). Catalysed by 5-oxopent-3-ene-1,2,5-tricarboxylate decarboxylase / 2-hydroxyhepta-2,4-diene-1,7-dioate isomerase: Bamb_3653, Bamb_3654.

Reaction sequence 3:
Step 1: Catechol => cis,cis-Muconate. Catechol + Oxygen <=> cis,cis-Muconate (R00817, EC 1.13.11.1). Catalysed by catechol 1,2-dioxygenase: Bamb_5498, Bamb_6585.
Step 2: cis,cis-Muconate <=> (S)-5-Oxo-2,5-dihydrofuran-2-acetate (R06989, EC 5.5.1.1). Catalysed by muconate cycloisomerase: Bamb_5499, Bamb_6587.
Step 3: (S)-5-Oxo-2,5-dihydrofuran-2-acetate <=> 2-Oxo-2,3-dihydrofuran-5-acetate (R06990, EC 5.3.3.4). Catalysed by muconolactone D-isomerase: Bamb_5497, Bamb_6586.
Step 4: 2-Oxo-2,3-dihydrofuran-5-acetate => 3-Oxoadipate. 2-Oxo-2,3-dihydrofuran-5-acetate + H2O <=> 3-Oxoadipate (R02991, EC 3.1.1.24). Catalysed by 3-oxoadipate enol-lactonase: Bamb_5020.

Reaction sequence 4 (genes listed for only part of it):
Step 1: p-Xylene => 4-Methylbenzyl alcohol. Reaction R05288. No gene is listed for this step.
Step 2: 4-Methylbenzyl alcohol => p-Tolualdehyde. 4-Methylbenzyl alcohol + NAD+ <=> p-Tolualdehyde + NADH + H+ (R05282, EC 1.1.1.90). Catalysed by aryl-alcohol dehydrogenase: Bamb_5580.
Step 3: p-Tolualdehyde => Toluate. p-Tolualdehyde + NADP+ + H2O <=> Toluate + NADPH + H+ (R05289, EC 1.2.1.28). Catalysed by benzaldehyde dehydrogenase (NAD): Bamb_2630, Bamb_5579.
Step 4: New starting compound: o-Xylene => 2-Methylbenzyl alcohol. Reaction R05442. No gene is listed for this step.
Step 5: 2-Methylbenzyl alcohol => 2-Methylbenzaldehyde. 2-Methylbenzyl alcohol + NAD+ <=> 2-Methylbenzaldehyde + NADH + H+ (R05348, EC 1.1.1.90). Catalysed by aryl-alcohol dehydrogenase: Bamb_5580.
Step 6: 2-Methylbenzaldehyde => o-Toluate. 2-Methylbenzaldehyde + NADP+ + H2O <=> o-Toluate + NADPH + H+ (R05663, EC 1.2.1.28). Catalysed by benzaldehyde dehydrogenase (NAD): Bamb_2630, Bamb_5579.
Step 7: New starting compound: m-Xylene => 3-Methylbenzyl alcohol. Reaction R05443. No gene is listed for this step.
Step 8: 3-Methylbenzyl alcohol => 3-Methylbenzaldehyde. 3-Methylbenzyl alcohol + NAD+ <=> 3-Methylbenzaldehyde + NADH + H+ (R05347, EC 1.1.1.90). Catalysed by aryl-alcohol dehydrogenase: Bamb_5580.
Step 9: 3-Methylbenzaldehyde => m-Methylbenzoate. 3-Methylbenzaldehyde + NADP+ + H2O <=> m-Methylbenzoate + NADPH + H+ (R05664, EC 1.2.1.28). Catalysed by benzaldehyde dehydrogenase (NAD): Bamb_2630, Bamb_5579.

Reaction sequence 5 (genes listed for only part of it):
Step 1: Toluene => Benzyl alcohol. Reaction R02550. No gene is listed for this step.
Step 2: Benzyl alcohol => Benzaldehyde. Benzyl alcohol + NAD+ <=> Benzaldehyde + NADH + H+ (R01763, EC 1.1.1.90). Catalysed by aryl-alcohol dehydrogenase: Bamb_5580.
Step 3: Benzaldehyde => Benzoate. Benzaldehyde + NAD+ + H2O <=> Benzoate + NADH + H+ (R01419, EC 1.2.1.28). Catalysed by benzaldehyde dehydrogenase (NAD): Bamb_2630, Bamb_5579.

Further reactions:
- 2-Hydroxymuconate <=> gamma-Oxalocrotonate (R03966, EC 5.3.2.6). Catalysed by 4-oxalocrotonate tautomerase: Bamb_3223, Bamb_4075, Bamb_5353.
- 2-Hydroxy-5-methyl-cis,cis-muconate <=> 2-Oxo-5-methyl-cis-muconate (R05389, EC 5.3.2.6). Catalysed by 4-oxalocrotonate tautomerase: Bamb_3223, Bamb_4075, Bamb_5353.
- trans-Cinnamate => cis-3-(3-Carboxyethenyl)-3,5-cyclohexadiene-1,2-diol. trans-Cinnamate + Oxygen + NADH + H+ <=> cis-3-(3-Carboxyethenyl)-3,5-cyclohexadiene-1,2-diol + NAD+ (R06783, EC 1.14.12.19). Catalysed by 3-phenylpropionate/trans-cinnamate dioxygenase ferredoxin reductase component: Bamb_2733, Bamb_4093; 3-phenylpropionate/trans-cinnamate dioxygenase ferredoxin component: Bamb_2734, Bamb_4105.
- trans-3-Hydroxycinnamate => trans-2,3-Dihydroxycinnamate. trans-3-Hydroxycinnamate + Oxygen + NADH + H+ <=> trans-2,3-Dihydroxycinnamate + H2O + NAD+ (R06787, EC 1.14.13.127). Catalysed by 3-(3-hydroxy-phenyl)propionate hydroxylase: Bamb_0698, Bamb_0875, Bamb_4304.
- 4-Methylcatechol => 3-Methyl-cis,cis-hexadienedioate. 4-Methylcatechol + Oxygen <=> 3-Methyl-cis,cis-hexadienedioate (R05299, EC 1.13.11.1). Catalysed by catechol 1,2-dioxygenase: Bamb_5498, Bamb_6585.
- 3-Methyl-cis,cis-hexadienedioate <=> 3-Methylmuconolactone (R09229, EC 5.5.1.1). Catalysed by muconate cycloisomerase: Bamb_5499, Bamb_6587.
- Toluate => cis-1,2-Dihydroxy-4-methylcyclohexa-3,5-diene-1-carboxylate. Toluate + Oxygen + NADPH + H+ <=> cis-1,2-Dihydroxy-4-methylcyclohexa-3,5-diene-1-carboxylate + NADP+ (R05291, EC 1.14.12.-). Catalysed by benzoate/toluate 1,2-dioxygenase subunit alpha: Bamb_6584; benzoate/toluate 1,2-dioxygenase subunit beta: Bamb_6583; benzoate/toluate 1,2-dioxygenase reductase component: Bamb_6582.
- cis-1,2-Dihydroxy-4-methylcyclohexa-3,5-diene-1-carboxylate => 4-Methylcatechol. cis-1,2-Dihydroxy-4-methylcyclohexa-3,5-diene-1-carboxylate + NADP+ <=> 4-Methylcatechol + CO2 + NADPH + H+ (R05293, EC 1.3.1.67). Catalysed by dihydroxycyclohexadiene carboxylate dehydrogenase: Bamb_6581.
- 3,4-Dihydroxybenzoate => 3-Carboxy-cis,cis-muconate. 3,4-Dihydroxybenzoate + Oxygen <=> 3-Carboxy-cis,cis-muconate (R01631, EC 1.13.11.3). Catalysed by protocatechuate 3,4-dioxygenase, alpha subunit: Bamb_3578; protocatechuate 3,4-dioxygenase, beta subunit: Bamb_3579.
- 3-Carboxy-cis,cis-muconate => 2-Carboxy-2,5-dihydro-5-oxofuran-2-acetate. 2-Carboxy-2,5-dihydro-5-oxofuran-2-acetate <=> 3-Carboxy-cis,cis-muconate (R03307, EC 5.5.1.2). Catalysed by 3-carboxy-cis,cis-muconate cycloisomerase: Bamb_5019.
- 2-Carboxy-2,5-dihydro-5-oxofuran-2-acetate => 2-Oxo-2,3-dihydrofuran-5-acetate. 2-Carboxy-2,5-dihydro-5-oxofuran-2-acetate <=> 2-Oxo-2,3-dihydrofuran-5-acetate + CO2 (R03470, EC 4.1.1.44). Catalysed by 4-carboxymuconolactone decarboxylase: Bamb_1781, Bamb_3497, Bamb_4316, Bamb_5021, Bamb_5410, Bamb_6219.
- 4-Hydroxybenzoate => 3,4-Dihydroxybenzoate. 4-Hydroxybenzoate + Oxygen + NADPH + H+ <=> 3,4-Dihydroxybenzoate + NADP+ + H2O (R01298, EC 1.14.13.2). Catalysed by p-hydroxybenzoate 3-monooxygenase: Bamb_5016.
- Benzoate => (1R,6S)-1,6-Dihydroxycyclohexa-2,4-diene-1-carboxylate. Benzoate + NADPH + H+ + Oxygen <=> (1R,6S)-1,6-Dihydroxycyclohexa-2,4-diene-1-carboxylate + NADP+ (R05622, EC 1.14.12.10). Catalysed by benzoate/toluate 1,2-dioxygenase subunit alpha: Bamb_6584; benzoate/toluate 1,2-dioxygenase subunit beta: Bamb_6583; benzoate/toluate 1,2-dioxygenase reductase component: Bamb_6582.
- 3-Hydroxybenzaldehyde => 3-Hydroxybenzoate. 3-Hydroxybenzaldehyde + NAD+ + H2O <=> 3-Hydroxybenzoate + NADH + H+ (R07667, EC 1.2.1.28). Catalysed by benzaldehyde dehydrogenase (NAD): Bamb_2630, Bamb_5579.
- Phenol => 4-Hydroxybenzoate. 4-Hydroxybenzoate <=> Phenol + CO2 (R01238, EC 4.1.1.61). Catalysed by flavin prenyltransferase: Bamb_0411.
- 4-Hydroxyphenylacetate => 3,4-Dihydroxyphenylacetate. 4-Hydroxyphenylacetate + Oxygen + NADH + H+ <=> 3,4-Dihydroxyphenylacetate + NAD+ + H2O (R02698, EC 1.14.14.9). Catalysed by flavin reductase (NADH): Bamb_5345.
- 2-Chloromaleylacetate => 2-Maleylacetate. 2-Chloromaleylacetate + NADH <=> 2-Maleylacetate + NAD+ + Cl- (R05355, EC 1.3.1.32). Catalysed by maleylacetate reductase: Bamb_3335, Bamb_5215.
- 3-(3-Hydroxyphenyl)propanoic acid => 3-(2,3-Dihydroxyphenyl)propanoate. 3-(3-Hydroxyphenyl)propanoic acid + Oxygen + NADH + H+ <=> 3-(2,3-Dihydroxyphenyl)propanoate + H2O + NAD+ (R06786, EC 1.14.13.127). Catalysed by 3-(3-hydroxy-phenyl)propionate hydroxylase: Bamb_0698, Bamb_0875, Bamb_4304.
- Phenylpropanoate => cis-3-(Carboxy-ethyl)-3,5-cyclo-hexadiene-1,2-diol. Phenylpropanoate + Oxygen + NADH + H+ <=> cis-3-(Carboxy-ethyl)-3,5-cyclo-hexadiene-1,2-diol + NAD+ (R06782, EC 1.14.12.19). Catalysed by 3-phenylpropionate/trans-cinnamate dioxygenase ferredoxin reductase component: Bamb_2733, Bamb_4093; 3-phenylpropionate/trans-cinnamate dioxygenase ferredoxin component: Bamb_2734, Bamb_4105.
- 1-Hydroxymethylnaphthalene => 1-Naphthaldehyde. 1-Hydroxymethylnaphthalene + NAD+ <=> 1-Naphthaldehyde + NADH + H+ (R06917, EC 1.1.1.1). Catalysed by S-(hydroxymethyl)glutathione dehydrogenase / alcohol dehydrogenase: Bamb_6311; alcohol dehydrogenase, propanol-preferring: Bamb_3811, Bamb_3870.
- (2-Naphthyl)methanol => 2-Naphthaldehyde. (2-Naphthyl)methanol + NAD+ <=> 2-Naphthaldehyde + NADH + H+ (R06927, EC 1.1.1.1). Catalysed by S-(hydroxymethyl)glutathione dehydrogenase / alcohol dehydrogenase: Bamb_6311; alcohol dehydrogenase, propanol-preferring: Bamb_3811, Bamb_3870.
- 2-Bromomaleylacetate => 2-Maleylacetate. 2-Bromomaleylacetate + NADH + H+ <=> 2-Maleylacetate + NAD+ + Bromide (R07781, EC 1.3.1.32). Catalysed by maleylacetate reductase: Bamb_3335, Bamb_5215.
- 2-Fluorobenzoate => 6-Fluorocyclohexadiene-cis,cis-1,2-diol-1-carboxylate. 2-Fluorobenzoate + NADH + H+ + Oxygen <=> 6-Fluorocyclohexadiene-cis,cis-1,2-diol-1-carboxylate + NAD+ (R08101, EC 1.14.12.10). Catalysed by benzoate/toluate 1,2-dioxygenase subunit alpha: Bamb_6584; benzoate/toluate 1,2-dioxygenase subunit beta: Bamb_6583; benzoate/toluate 1,2-dioxygenase reductase component: Bamb_6582.
- 3-Fluorobenzoate => 5-Fluorocyclohexadiene-cis,cis-1,2-diol-1-carboxylate. 3-Fluorobenzoate + NADH + H+ + Oxygen <=> 5-Fluorocyclohexadiene-cis,cis-1,2-diol-1-carboxylate + NAD+ (R08109, EC 1.14.12.10). Catalysed by benzoate/toluate 1,2-dioxygenase subunit alpha: Bamb_6584; benzoate/toluate 1,2-dioxygenase subunit beta: Bamb_6583; benzoate/toluate 1,2-dioxygenase reductase component: Bamb_6582.
- 5-Fluorocyclohexadiene-cis,cis-1,2-diol-1-carboxylate => 4-Fluorocatechol. 5-Fluorocyclohexadiene-cis,cis-1,2-diol-1-carboxylate + NAD+ <=> 4-Fluorocatechol + NADH + CO2 + H+ (R08112, EC 1.3.1.25). Catalysed by dihydroxycyclohexadiene carboxylate dehydrogenase: Bamb_6581.
- 4-Fluorobenzoate => 4-Fluorocyclohexadiene-cis,cis-1,2-diol-1-carboxylate. 4-Fluorobenzoate + NADH + H+ + Oxygen <=> 4-Fluorocyclohexadiene-cis,cis-1,2-diol-1-carboxylate + NAD+ (R08110, EC 1.14.12.10). Catalysed by benzoate/toluate 1,2-dioxygenase subunit alpha: Bamb_6584; benzoate/toluate 1,2-dioxygenase subunit beta: Bamb_6583; benzoate/toluate 1,2-dioxygenase reductase component: Bamb_6582.
- 4-Fluorocyclohexadiene-cis,cis-1,2-diol-1-carboxylate => 4-Fluorocatechol. 4-Fluorocyclohexadiene-cis,cis-1,2-diol-1-carboxylate + NAD+ <=> 4-Fluorocatechol + NADH + CO2 + H+ (R08113, EC 1.3.1.25). Catalysed by dihydroxycyclohexadiene carboxylate dehydrogenase: Bamb_6581.

The pathway described above: Degradation of aromatic compounds - Burkholderia ambifaria AMMD
KEGG pathway bam01220
Class: Pathway map

Modules complete in this genome:
- Homoprotocatechuate degradation, homoprotocatechuate => 2-oxohept-3-enedioate (M00533)
- Benzoate degradation, benzoate => catechol / methylbenzoate => methylcatechol (M00551)
- Catechol ortho-cleavage, catechol => 3-oxoadipate (M00568)
